bin26.mdl (vicru93/Community-scale-metabolic-modelling-in-AD): Alanine, aspartate and glutamate metabolism
Organism: an organism or community that the file does not name
10 reactions and 38 genes.
The model file names no subsystems; reactions are grouped by the subsystem or pathway that their identifiers have in BiGG, VMH, KEGG or MetaCyc, so a group may be only a fragment of its pathway.

reaction | equation | compartment | EC | gene rule | PMID
Carbon-dioxide:ammonia ligase (ADP-forming,carbamate-phosphorylating) | H2O + 2 ATP + CO2 + NH3 -> 2 ADP + Phosphate + 3 H+ + Carbamoylphosphate | cytosol | 6.3.4.16 | bin26.fa_assembly.RAST.CDS.2888_mRNA and bin26.fa_assembly.RAST.CDS.2888 | -
L-Citrulline:L-aspartate ligase (AMP-forming) | ATP + L-Aspartate + Citrulline -> PPi + AMP + 2 H+ + L-Argininosuccinate | cytosol | 6.3.4.5 | bin26.fa_assembly.RAST.CDS.897_mRNA and bin26.fa_assembly.RAST.CDS.897 | -
2-(Nomega-L-arginino)succinate arginine-lyase (fumarate-forming) | L-Argininosuccinate <-> L-Arginine + Fumarate | cytosol | 4.3.2.1 | bin26.fa_assembly.RAST.CDS.2146_mRNA and bin26.fa_assembly.RAST.CDS.2146 | -
L-glutamine:D-fructose-6-phosphate isomerase (deaminating) | L-Glutamine + D-fructose-6-phosphate <-> L-Glutamate + D-Glucosamine phosphate | cytosol | 2.6.1.16 | bin26.fa_assembly.RAST.CDS.2270 and bin26.fa_assembly.RAST.CDS.2270_mRNA | -
L-Glutamate:NAD+ oxidoreductase (deaminating) | H2O + NAD + L-Glutamate <-> NADH + NH3 + 2-Oxoglutarate + H+ | cytosol | 1.4.1.4, 1.4.1.3, 1.4.1.2 | bin26.fa_assembly.RAST.CDS.3571 and bin26.fa_assembly.RAST.CDS.3570 | -
L-Glutamate:NADP+ oxidoreductase (deaminating) | H2O + NADP + L-Glutamate <-> NADPH + NH3 + 2-Oxoglutarate + H+ | cytosol | 1.4.1.4, 1.4.1.3 | (bin26.fa_assembly.RAST.CDS.2172 and bin26.fa_assembly.RAST.CDS.3571 and bin26.fa_assembly.RAST.CDS.2172_mRNA and bin26.fa_assembly.RAST.CDS.3570) or (bin26.fa_assembly.RAST.CDS.1561_mRNA and bin26.fa_assembly.RAST.CDS.1561) or (bin26.fa_assembly.RAST.CDS.1608_mRNA and bin26.fa_assembly.RAST.CDS.2619 and bin26.fa_assembly.RAST.CDS.2619_mRNA and bin26.fa_assembly.RAST.CDS.498 and bin26.fa_assembly.RAST.CDS.498_mRNA and bin26.fa_assembly.RAST.CDS.1608) | -
L-Aspartate:2-oxoglutarate aminotransferase | 2-Oxoglutarate + L-Aspartate <-> L-Glutamate + Oxaloacetate | cytosol | 2.6.1.1 | bin26.fa_assembly.RAST.CDS.3413_mRNA and bin26.fa_assembly.RAST.CDS.3259_mRNA and bin26.fa_assembly.RAST.CDS.3413 and bin26.fa_assembly.RAST.CDS.3259 and bin26.fa_assembly.RAST.CDS.1628_mRNA and bin26.fa_assembly.RAST.CDS.3476_mRNA and bin26.fa_assembly.RAST.CDS.3476 and bin26.fa_assembly.RAST.CDS.1628 | -
L-Glutamate:ammonia ligase (ADP-forming) | ATP + NH3 + L-Glutamate -> ADP + Phosphate + L-Glutamine + H+ | cytosol | 6.3.1.2 | (bin26.fa_assembly.RAST.CDS.2998_mRNA and bin26.fa_assembly.RAST.CDS.2998) or (bin26.fa_assembly.RAST.CDS.683_mRNA and bin26.fa_assembly.RAST.CDS.683) | -
L-Glutamine amidohydrolase | H2O + L-Glutamine -> NH3 + L-Glutamate | cytosol | 3.5.1.38, 6.3.5.4, 6.3.5.5, 3.5.1.2 | bin26.fa_assembly.RAST.CDS.1234 and bin26.fa_assembly.RAST.CDS.2729_mRNA and bin26.fa_assembly.RAST.CDS.1233 and bin26.fa_assembly.RAST.CDS.1233_mRNA and bin26.fa_assembly.RAST.CDS.1234_mRNA and bin26.fa_assembly.RAST.CDS.2729 | -
L-Glutamate:NADP+ oxidoreductase (transaminating) | NADP + 2 L-Glutamate <-> NADPH + 2-Oxoglutarate + L-Glutamine + H+ | cytosol | 1.4.1.13 | bin26.fa_assembly.RAST.CDS.1608_mRNA and bin26.fa_assembly.RAST.CDS.1561_mRNA and bin26.fa_assembly.RAST.CDS.2619 and bin26.fa_assembly.RAST.CDS.2619_mRNA and bin26.fa_assembly.RAST.CDS.498 and bin26.fa_assembly.RAST.CDS.1561 and bin26.fa_assembly.RAST.CDS.498_mRNA and bin26.fa_assembly.RAST.CDS.1608 | -